Porphyrin and chlorophyll metabolism in an organism or community that the file does not name
Subsystem of bin16.fa_assembly.RAST.mdl (vicru93/Community-scale-metabolic-modelling-in-AD), a genome-scale metabolic model of an organism or community that the file does not name. It holds 19 reactions and 4 genes.
The model file names no subsystems; reactions are grouped by the subsystem or pathway that their identifiers have in BiGG, VMH, KEGG or MetaCyc, so a group may be only a fragment of its pathway.

reaction | equation | compartment | EC | gene rule | PMID
ATP:cob(I)yrinic acid-a,c-diamide Cobeta-adenosyltransferase | ATP + H+ + Cob(I)yrinate diamide → Triphosphate + Adenosyl cobyrinate diamide | cytosol | 2.5.1.17 | bin16.fa_assembly.RAST.CDS.1698_mRNA and bin16.fa_assembly.RAST.CDS.1698 | -
[c0] | 2 ATP + Reduced-Flavoproteins + 2 Cbi(II) ⇌ 3 H+ + 2 Triphosphate + 2 Adenosyl cobinamide + Oxidized-Flavoproteins | cytosol | 2.5.1.17 | bin16.fa_assembly.RAST.CDS.1698_mRNA and bin16.fa_assembly.RAST.CDS.1698 | -
ATP:cob(I)alamin Co-beta-adenosyltransferase | ATP + Cbl ⇌ Calomide + Triphosphate | cytosol | 2.5.1.17 | bin16.fa_assembly.RAST.CDS.1698_mRNA and bin16.fa_assembly.RAST.CDS.1698 | -
Adenosyl cobinamide kinase | ATP + Adenosyl cobinamide → Adenosyl cobinamide phosphate + ADP + H+ | cytosol | 2.7.1.156 | - | -
Adenosyl cobinamide phosphate guanyltransferase | GTP + Adenosyl cobinamide phosphate → Adenosylcobinamide-GDP + PPi + H+ | cytosol | 2.7.7.62 | - | -
Adenosylcobalamin 5'-phosphate synthase | alpha-Ribazole + Adenosylcobinamide-GDP → H+ + GMP + Calomide | cytosol | 2.7.8.26 | - | -
adenosylcobyric acid synthase (glutamine-hydrolysing) | 4 H2O + 4 ATP + 4 L-Glutamine + Adenosyl cobyrinate diamide → 4 ADP + 4 Phosphate + 4 L-Glutamate + 4 H+ + Adenosylcobyric acid | cytosol | 6.3.5.10 | bin16.fa_assembly.RAST.CDS.812 and bin16.fa_assembly.RAST.CDS.812_mRNA | -
ATP:cobinamide Cobeta-adenosyltransferase | ATP + H+ + Cobinamide → Triphosphate + Adenosyl cobinamide | cytosol | 2.5.1.17 | bin16.fa_assembly.RAST.CDS.1698_mRNA and bin16.fa_assembly.RAST.CDS.1698 | -
5-aminolevulinate hydro-lyase (adding 5-aminolevulinate and cyclizing; porphobilinogen-forming) | 2 5-Aminolevulinate → 2 H2O + H+ + Porphobilinogen | cytosol | 4.2.1.24 | - | -
porphobilinogen:(4-[2-carboxyethyl]-3-[carboxymethyl]pyrrol-2-yl)methyltransferase (hydrolysing) | 4 Porphobilinogen + H2O → Hydroxymethylbilane + 4 NH3 | cytosol | 2.5.1.61, 4.3.1.8 | - | -
Hydroxymethylbilane hydro-lyase(cyclizing) | Hydroxymethylbilane → UroporphyrinogenIII + H2O | cytosol | 4.2.1.75 | - | -
S-Adenosyl-L-methionine:uroporphyrin-III C-methyltransferase | 2 S-Adenosyl-L-methionine + UroporphyrinogenIII → 2 S-Adenosyl-homocysteine + H+ + Precorrin 2 | cytosol | 2.1.1.107 | - | -
S-Adenosyl-L-methionine:uroporphyrin-III C-methyltransferase | Precorrin 2 + NAD → Sirohydrochlorin + NADH + 2 H+ | cytosol | 1.3.1.76 | - | -
S-Adenosyl-L-methionine:uroporphyrin-III C-methyltransferase | Sirohydrochlorin + Fe2+ → 2 H+ + Siroheme | cytosol | 4.99.1.4 | - | -
Uroporphyrinogen-III carboxy-lyase | 4 H+ + UroporphyrinogenIII → 4 CO2 + CoproporphyrinogenIII | cytosol | 4.1.1.37 | - | -
coproporphyrinogen-III:S-adenosyl-L-methionine oxidoreductase(decarboxylating) | CoproporphyrinogenIII + 2 S-Adenosyl-L-methionine → 2 CO2 + 2 L-Methionine + ProtoporphyrinogenIX + 2 5'-Deoxyadenosine | cytosol | 1.3.98.3, 1.3.99.22 | - | -
Nicotinate-nucleotide:dimethylbenzimidazole phospho-D-ribosyltransferase | Nicotinate ribonucleotide + Dimethylbenzimidazole → H+ + Niacin + alpha-Ribazole 5'-phosphate | cytosol | 2.4.2.21 | - | -
alpha-ribazole 5-phosphate phosphatase | alpha-Ribazole 5'-phosphate + H2O → alpha-Ribazole + Phosphate | cytosol | 3.1.3.73 | - | -
protoheme ferro-lyase (protoporphyrin-forming) | Protoporphyrin + Fe2+ → Heme + 2 H+ | cytosol | 4.99.1.1 | - | -

Genes: bin16.fa_assembly.RAST.CDS.1698_mRNA, bin16.fa_assembly.RAST.CDS.1698, bin16.fa_assembly.RAST.CDS.812, bin16.fa_assembly.RAST.CDS.812_mRNA